AGORA 1.03 Corynebacterium ureicelerivorans: Nucleotide interconversion
Organism: Corynebacterium ureicelerivorans
50 reactions and 31 genes.

- AMP + ATP <=> 2 ADP in the cytosol. Adenylate Kinase (EC 2.7.4.3), encoded by g.244935.CDS.683.
- ATP => 3,5-cyclic AMP(1-) + Diphosphate in the cytosol. Adenylate Cyclase (EC 4.6.1.1), encoded by (g.244935.CDS.1389 or g.244935.CDS.525) or (g.244935.CDS.525 or g.244935.CDS.1389).
- ADPribose + Water => AMP + 2 proton + alpha-D-Ribose 5-phosphate in the cytosol. ADPribose Diphosphatase (EC 3.6.1.13), encoded by g.244935.CDS.1658.
- L-aspartate(1-) + GTP + IMP => N6-(1,2-Dicarboxyethyl)-AMP + GDP + 2 proton + hydrogenphosphate in the cytosol. Adenylosuccinate Synthase (EC 6.3.4.4), encoded by g.244935.CDS.1994.
- AMP + Water => Adenine + alpha-D-Ribose 5-phosphate in the cytosol. AMP nucleosidase (EC 3.2.2.4), encoded by g.244935.CDS.876.
- Water + adenosine 3,5-bismonophosphate(4-) => AMP + hydrogenphosphate in the cytosol. 3, 5-Bisphosphate Nucleotidase (EC 3.1.3.7, 3.1.3.97), encoded by unknown gene.
- ATP + CMP <=> ADP + CDP in the cytosol. Cytidylate Kinase (CMP) (EC 2.7.4.14, 2.7.4.25), encoded by g.244935.CDS.1841.
- ATP + CDP <=> ADP + CTP in the cytosol. Nucleoside-Diphosphate Kinase (ATP:CDP) (EC 2.7.4.6), encoded by g.244935.CDS.1508.
- CTP + Water + proton => Ammonium + UTP in the cytosol. dCTP deaminase (EC 3.5.4.13), encoded by g.244935.CDS.1160.
- ATP + Ammonium + UTP => ADP + CTP + 2 proton + hydrogenphosphate in the cytosol. CTP Synthase (NH3) (EC 6.3.4.2), encoded by g.244935.CDS.1789.
- ATP + UDP <=> ADP + UTP in the cytosol. Nucleoside-Diphosphate Kinase (ATP:UDP) (EC 2.7.4.6), encoded by g.244935.CDS.1508.
- CDP + Reduced thioredoxin => dCDP + Water + Oxidized thioredoxin in the cytosol. Ribonucleoside-Diphosphate Reductase (CDP) (EC 1.17.4.1), encoded by (g.244935.CDS.761 or g.244935.CDS.2036 or g.244935.CDS.1932) and g.244935.CDS.1291 and g.244935.CDS.1076.
- ATP + dCMP <=> ADP + dCDP in the cytosol. Cytidylate Kinase (dCMP) (EC 2.7.4.13, 2.7.4.14, 2.7.4.25), encoded by g.244935.CDS.1841.
- ATP + dCDP <=> ADP + dCTP in the cytosol. Nucleoside-Diphosphate Kinase (ATP:dCDP) (EC 2.7.4.6), encoded by g.244935.CDS.1508.
- dCTP + Water + proton => dUTP + Ammonium in the cytosol. dCTP deaminase (EC 3.5.4.13), encoded by g.244935.CDS.1160.
- ATP + dUDP <=> ADP + dUTP in the cytosol. Nucleoside-Diphosphate Kinase (ATP:dUDP) (EC 2.7.4.6), encoded by g.244935.CDS.1508.
- Water + IMP + Nicotinamide adenine dinucleotide => proton + Nicotinamide adenine dinucleotide - reduced + Xanthosine 5-phosphate in the cytosol. IMP Dehydrogenase (EC 1.1.1.205), encoded by g.244935.CDS.529 or g.244935.CDS.845.
- ATP + L-glutamine + Water + Xanthosine 5-phosphate => AMP + L-glutamate(1-) + GMP + 2 proton + Diphosphate in the cytosol. GMP Synthase (EC 6.3.5.2), encoded by g.244935.CDS.949.
- ATP + GMP <=> ADP + GDP in the cytosol. Guanylate Kinase (GMP:ATP) (EC 2.7.4.8), encoded by g.244935.CDS.1111 or g.244935.CDS.1111.
- dATP + GMP <=> dADP + GDP in the cytosol. guanylate kinase (GMPdATP) (EC 2.7.4.8), encoded by g.244935.CDS.1111.
- ATP + dADP <=> ADP + dATP in the cytosol. Nucleoside-Diphosphate Kinase (ATP:dADP) (EC 2.7.4.6), encoded by g.244935.CDS.1508.
- ATP + dAMP(2-) <=> ADP + dADP in the cytosol. ATP:AMP Phosphotransferase Ec:2.7.4.11, encoded by g.244935.CDS.683.
- GMP + Water => Guanosine + hydrogenphosphate in the cytosol. 5-Nucleotidase (GMP) (EC 3.1.3.5), encoded by g.244935.CDS.267 or g.244935.CDS.1156 or g.244935.CDS.1436.
- Guanosine + Water => Guanine + D-ribose in the cytosol. Guanosine ribohydrolase (EC 3.2.2.1, 3.2.2.8), encoded by g.244935.CDS.74 or g.244935.CDS.1268 or g.244935.CDS.1431.
- Water + Xanthosine 5-phosphate => hydrogenphosphate + xanthosine in the cytosol. 5-Nucleotidase (XMP) (EC 3.1.3.5), encoded by g.244935.CDS.1156 or g.244935.CDS.267 or g.244935.CDS.1436.
- Water + xanthosine => D-ribose + Xanthine in the cytosol. Xanthosine hydrolase (EC 3.2.2.1), encoded by g.244935.CDS.1431 or g.244935.CDS.1268 or g.244935.CDS.74.
- Water + Inosine => Hypoxanthine + D-ribose in the cytosol. Inosine hydrolase (EC 3.2.2.1, 3.2.2.2, 3.2.2.8), encoded by g.244935.CDS.74 or g.244935.CDS.1268 or g.244935.CDS.1431.
- ATP + GDP <=> ADP + GTP in the cytosol. Nucleoside-Diphosphate Kinase (ATP:GDP) (EC 2.7.4.6), encoded by g.244935.CDS.1508.
- dAMP(2-) + Water => 2-deoxyadenosine + hydrogenphosphate in the cytosol. 5-Nucleotidase (dAMP) (EC 3.1.3.5, 3.1.3.89), encoded by g.244935.CDS.1156 or g.244935.CDS.267 or g.244935.CDS.1436.
- AMP + Water => Adenosine + hydrogenphosphate in the cytosol. 5-Nucleotidase (AMP) (EC 3.1.3.5), encoded by g.244935.CDS.1156 or g.244935.CDS.267 or g.244935.CDS.1436.
- Adenosine + ATP => ADP + AMP + proton in the cytosol. Adenosine Kinase (EC 2.7.1.20, 2.7.1.74), encoded by g.244935.CDS.1286.
- ADP + Reduced thioredoxin => dADP + Water + Oxidized thioredoxin in the cytosol. Ribonucleoside-Diphosphate Reductase (ADP) (EC 1.17.4.1), encoded by (g.244935.CDS.2036 or g.244935.CDS.761 or g.244935.CDS.1932) and g.244935.CDS.1076 and g.244935.CDS.1291.
- GDP + Reduced thioredoxin => dGDP + Water + Oxidized thioredoxin in the cytosol. Ribonucleoside-Diphosphate Reductase (GDP) (EC 1.17.4.1), encoded by (g.244935.CDS.1932 or g.244935.CDS.761 or g.244935.CDS.2036) and g.244935.CDS.1291 and g.244935.CDS.1076.
- ATP + dGMP <=> ADP + dGDP in the cytosol. Deoxyguanylate Kinase (dGMP:ATP) (EC 2.7.4.12, 2.7.4.13, 2.7.4.8), encoded by g.244935.CDS.1111 or g.244935.CDS.1111.
- ATP + dGDP <=> ADP + dGTP in the cytosol. Nucleoside-Diphosphate Kinase (ATP:dGDP) (EC 2.7.4.6), encoded by g.244935.CDS.1508.
- dGTP + Water => Deoxyguanosine + triphosphate(5-) in the cytosol. Nucleoside triphosphate tripolyhydrolase (EC 3.1.5.1), encoded by g.244935.CDS.1819.
- ATP + Deoxyguanosine => ADP + dGMP + proton in the cytosol. ATP:Deoxyguanosine 5-Phosphotransferase, no gene assigned.
- dGMP + Water => Deoxyguanosine + hydrogenphosphate in the cytosol. 5-Nucleotidase (dGMP) (EC 3.1.3.5, 3.1.3.89), encoded by g.244935.CDS.1436 or g.244935.CDS.267 or g.244935.CDS.1156.
- AMP + triphosphate(5-) <=> ADP + Diphosphate in the cytosol. adenylate kinase (Inorganic triphosphate) (EC 2.7.4.3), encoded by g.244935.CDS.683.
- Reduced thioredoxin + UDP => dUDP + Water + Oxidized thioredoxin in the cytosol. Ribonucleoside-Diphosphate Reductase (UDP) (EC 1.17.4.1), encoded by g.244935.CDS.1291 and g.244935.CDS.1076 and (g.244935.CDS.2036 or g.244935.CDS.761 or g.244935.CDS.1932).
- ATP + dUMP <=> ADP + dUDP in the cytosol. ATP:dUMP Phosphotransferase, encoded by g.244935.CDS.1111.
- ATP + proton + sulfate => 5-adenylyl sulfate(2-) + Diphosphate in the cytosol. Sulfate Adenylyltransferase (EC 2.7.7.4), encoded by g.244935.CDS.1357 or g.244935.CDS.1134.
- ATP + Thymidine => ADP + dTMP + proton in the cytosol. Thymidine Kinase (ATP:Thymidine) (EC 2.7.1.145, 2.7.1.21), no gene assigned.
- ATP + dTMP => ADP + dTDP in the cytosol. DTMP Kinase (EC 2.7.4.12, 2.7.4.13, 2.7.4.9), encoded by g.244935.CDS.732.
- ATP + dTDP <=> ADP + dTTP in the cytosol. Nucleoside-Diphosphate Kinase (ATP:dTDP) (EC 2.7.4.6), encoded by g.244935.CDS.1508.
- dTTP + Water => dTMP + proton + Diphosphate in the cytosol. Nucleoside triphosphate pyrophosphorylase (dttp) (EC 3.6.1.19, 3.6.1.9), no gene assigned.
- dUMP + 5,10-Methylenetetrahydrofolate => 7,8-Dihydrofolate + dTMP in the cytosol. Thymidylate Synthase (EC 2.1.1.45), encoded by g.244935.CDS.715.
- ATP + UMP <=> ADP + UDP in the cytosol. UMP Kinase (EC 2.7.4.14, 2.7.4.22, 2.7.4.4), encoded by g.244935.CDS.683 or g.244935.CDS.1111.
- Cytidine + ITP(3-) => CMP + proton + IDP(3-) in the cytosol. ITPcytidine 5-phosphotransferase, encoded by g.244935.CDS.1841.
- ATP + IDP(3-) <=> ADP + ITP(3-) in the cytosol. Nucleoside-Diphosphate Kinase (ATP:IDP) (EC 2.7.4.6), encoded by g.244935.CDS.1508.